KBase model GCF_000008625.1: Arginine and proline metabolism
Organism: Aquifex aeolicus VF5
15 reactions and 10 genes.
The model file names no subsystems; reactions are grouped by the subsystem or pathway that their identifiers have in BiGG, VMH, KEGG or MetaCyc, so a group may be only a fragment of its pathway.

- 2-Oxoglutarate + N-Acetylornithine ⇌ L-Glutamate + 2-Acetamido-5-oxopentanoate in the cytosol. N2-Acetyl-L-ornithine:2-oxoglutarate aminotransferase (EC 2.6.1.11), encoded by aq_023.
- ATP + L-Glutamate ⇌ ADP + L-Glutamyl 5-phosphate in the cytosol. ATP:L-glutamate 5-phosphotransferase (EC 2.7.2.11), encoded by aq_1134.
- NADPH + H+ + L-Glutamyl 5-phosphate → NADP + Phosphate + L-Glutamate5-semialdehyde in the cytosol. L-glutamate-5-semialdehyde:NADP+ 5-oxidoreductase (phosphorylating) (EC 1.2.1.41), encoded by aq_1071.
- L-Glutamate5-semialdehyde → H2O + H+ + 1-Pyrroline-5-carboxylate in the cytosol. L-glutamate 5-semialdehyde dehydratase (spontaneous), no gene assigned.
- NADP + L-Proline ⇌ NADPH + 2 H+ + 1-Pyrroline-5-carboxylate in the cytosol. L-Proline:NADP+ 5-oxidoreductase (EC 1.5.1.2), encoded by aq_166.
- NAD + L-Proline ⇌ NADH + 2 H+ + 1-Pyrroline-5-carboxylate in the cytosol. L-Proline:NAD+ 5-oxidoreductase (EC 1.5.1.2), encoded by aq_166.
- Acetyl-CoA + L-Glutamate → CoA + H+ + N-Acetyl-L-glutamate in the cytosol. Acetyl-CoA:L-glutamate N-acetyltransferase (EC 2.3.1.1), encoded by aq_970.
- L-Glutamate + N-Acetylornithine ⇌ Ornithine + N-Acetyl-L-glutamate in the cytosol. N2-Acetyl-L-ornithine:L-glutamate N-acetyltransferase (EC 2.3.1.35), encoded by aq_970.
- Ornithine + Carbamoylphosphate → Phosphate + H+ + Citrulline in the cytosol. Carbamoyl-phosphate:L-ornithine carbamoyltransferase (EC 2.1.3.3), encoded by aq_1711.
- Ornithine + H+ → CO2 + Putrescine in the cytosol. L-ornithine carboxy-lyase (putrescine-forming) (EC 4.1.1.17), no gene assigned.
- ATP + N-Acetyl-L-glutamate ⇌ ADP + n-acetylglutamyl-phosphate in the cytosol. ATP:N-acetyl-L-glutamate 5-phosphotransferase (EC 2.7.2.8), encoded by aq_2068.
- NADPH + H+ + n-acetylglutamyl-phosphate → NADP + Phosphate + 2-Acetamido-5-oxopentanoate in the cytosol. N-acetyl-L-glutamate-5-semialdehyde:NADP+ 5-oxidoreductase (phosphrylating) (EC 1.2.1.38), encoded by aq_1879.
- H2O + 4-Guanidinobutanamide → NH3 + 4-Guanidinobutanoate in the cytosol. 4-Guanidinobutanamide amidohydrolase (EC 3.5.1.4), encoded by aq_103.
- H2O + NADP + 4-Aminobutanal → NADPH + 2 H+ + GABA in the cytosol. 4-Aminobutyraldehyde:NAD+ oxidoreductase (EC 1.2.1.3), encoded by aq_186.
- H2O + NAD + 4-Aminobutanal → NADH + 2 H+ + GABA in the cytosol. 4-aminobutanal:NAD+ 1-oxidoreductase (EC 1.2.1.-, 1.2.1.19, 1.2.1.3), encoded by aq_186.

Genes: aq_1134, aq_970, aq_023, aq_103, aq_2068, aq_166, aq_186, aq_1071, aq_1879, aq_1711